Cardiolipin Biosynthesis CL(15:0/i-16:0/17:0/22:0) (SMP0663628)

Organism: Rattus norvegicus
Category: Metabolite Pathway / Metabolic
Propagated by homology from SMP0223115

Summary:
Cardiolipin (CL) is an important component of the inner mitochondrial membrane where it constitutes about 20% of the total lipid composition. It is essential for the optimal function of numerous enzymes that are involved in mitochondrial energy metabolism (Wikipedia). Cardiolipin biosynthesis occurs mainly in the mitochondria, but there also exists an alternative synthesis route for CDP-diacylglycerol that takes place in the endoplasmic reticulum. This second route may supplement this pathway. All membrane-localized enzymes are coloured dark green in the image. First, dihydroxyacetone phosphate (or glycerone phosphate) from glycolysis is used by the cytosolic enzyme glycerol-3-phosphate dehydrogenase [NAD(+)] to synthesize sn-glycerol 3-phosphate. Second, the mitochondrial outer membrane enzyme glycerol-3-phosphate acyltransferase esterifies an acyl-group to the sn-1 position of sn-glycerol 3-phosphate to form 1-acyl-sn-glycerol 3-phosphate (lysophosphatidic acid or LPA). Third, the enzyme 1-acyl-sn-glycerol-3-phosphate acyltransferase converts LPA into phosphatidic acid (PA or 1,2-diacyl-sn-glycerol 3-phosphate) by esterifying an acyl-group to the sn-2 position of the glycerol backbone. PA is then transferred to the inner mitochondrial membrane to continue cardiolipin synthesis. Fourth, magnesium-dependent phosphatidate cytidylyltransferase catalyzes the conversion of PA into CDP-diacylglycerol. Fifth, CDP-diacylglycerol--glycerol-3-phosphate 3-phosphatidyltransferase synthesizes phosphatidylglycerophosphate (PGP). Sixth, phosphatidylglycerophosphatase and protein-tyrosine phosphatase dephosphorylates PGP to form phosphatidylglycerol (PG). Last, cardiolipin synthase catalyzes the synthesis of cardiolipin by transferring a phosphatidyl group from a second CDP-diacylglycerol to PG. It requires a divalent metal cation cofactor.

References:
PMID 15057822, PMID 22673903, PMID 15489334, PMID 15632090